One subsystem of AGORA2 Salmonella enterica subsp enterica serovar Dublin str 3246, a genome-scale metabolic model of Salmonella enterica subsp enterica serovar Dublin str 3246, version 2.01: 19 reactions and 20 genes.

- D-Fructose 1-phosphate <=> Dihydroxyacetone phosphate + D-Glyceraldehyde in the cytosol. D-Fructose 1-Phosphate D-Glyceraldehyde-3-Phosphate-Lyase (EC 4.1.2.13), encoded by SD3246_RS22180.
- L-Fuculose 1-phosphate <=> Dihydroxyacetone phosphate + (S)-lactaldehyde in the cytosol. L-fuculose 1-phosphate aldolase (EC 4.1.2.17), encoded by SD3246_RS21725.
- L-Rhamnulose 1-phosphate <=> Dihydroxyacetone phosphate + (S)-lactaldehyde in the cytosol. Rhamnulose-1-phosphate aldolase (EC 4.1.2.19), encoded by SD3246_RS26650.
- L-fucose <=> L-fuculose in the cytosol. L-fucose isomerase (EC 5.3.1.25), encoded by SD3246_RS21735.
- ATP + L-fuculose => ADP + L-Fuculose 1-phosphate + proton in the cytosol. L-fuculokinase (EC 2.7.1.51), encoded by SD3246_RS21740.
- ATP + D-Mannose => ADP + proton + D-Mannose 6-phosphate in the cytosol. Hexokinase (D-Mannose:ATP) (EC 2.7.1.1, 2.7.1.7), no gene assigned.
- D-Mannose 6-phosphate <=> D-Fructose 6-phosphate in the cytosol. Mannose-6-Phosphate Isomerase (EC 5.3.1.8), encoded by SD3246_RS15705 or SD3246_RS26770 or SD3246_RS18000 or SD3246_RS18110.
- D-Mannitol 1-phosphate + Nicotinamide adenine dinucleotide <=> D-Fructose 6-phosphate + proton + Nicotinamide adenine dinucleotide - reduced in the cytosol. mannitol-1-phosphate 5-dehydrogenase (EC 1.1.1.17), encoded by SD3246_RS07150.
- Nicotinamide adenine dinucleotide + D-Sorbitol 6-phosphate <=> D-Fructose 6-phosphate + proton + Nicotinamide adenine dinucleotide - reduced in the cytosol. sorbitol-6-phosphate dehydrogenase (EC 1.1.1.140), encoded by SD3246_RS21040.
- D-Mannose 1-phosphate <=> D-Mannose 6-phosphate in the cytosol. Phosphomannomutase (EC 5.4.2.8), encoded by SD3246_RS18105 or SD3246_RS17995.
- GDP + proton + D-Mannose 1-phosphate => GDP-alpha-D-mannose(2-) + hydrogenphosphate in the cytosol. Mannose-1-Phosphate Guanylyltransferase (GDP) (EC 2.7.7.22), encoded by SD3246_RS18110 or SD3246_RS18000.
- GDP-alpha-D-mannose(2-) => GDP-4-dehydro-6-deoxy-alpha-D-mannose(2-) + Water in the cytosol. GDP-D-Mannose Dehydratase (EC 4.2.1.47), encoded by SD3246_RS18130.
- GDP-4-dehydro-6-deoxy-alpha-D-mannose(2-) + proton + Nicotinamide adenine dinucleotide phosphate - reduced => GDP-L-fucose(2-) + Nicotinamide adenine dinucleotide phosphate in the cytosol. GDP-L-Fucose Synthase (EC 1.1.1.271), encoded by SD3246_RS18125.
- Water + mannotriose (beta-1,4) <=> D-Galactose + Melibiose in the cytosol. Alpha-galactosidase (EC 3.2.1.22), encoded by SD3246_RS27765.
- L-Rhamnose <=> L-Rhamnulose in the cytosol. L-rhamnose isomerase (EC 5.3.1.14), encoded by SD3246_RS26655.
- ATP + L-Rhamnulose => ADP + proton + L-Rhamnulose 1-phosphate in the cytosol. rhamnulokinase (EC 2.7.1.5), encoded by SD3246_RS26660.
- Nicotinamide adenine dinucleotide + D-glucitol => D-Fructose + proton + Nicotinamide adenine dinucleotide - reduced in the cytosol. D-Sorbitol Dehydrogenase (D-Fructose Producing) (EC 1.1.1.14, 1.1.1.15), no gene assigned.
- ATP + D-Fructose => ADP + D-Fructose 6-phosphate + proton in the cytosol. Hexokinase (D-Fructose:ATP) (EC 2.7.1.1, 2.7.1.4), encoded by SD3246_RS26755.
- D-glucose <=> D-Fructose in the cytosol. xylose isomerase (EC 5.3.1.5), encoded by SD3246_RS24960.

Subsystem: Fructose and mannose metabolism